Tryptophan metabolism in an organism or community that the file does not name
Subsystem of 355277.4.JB197 (O2U/Lepto-Gluc-Metab), a genome-scale metabolic model of an organism or community that the file does not name. It holds 9 reactions and 9 genes.
The model file names no subsystems; reactions are grouped by the subsystem or pathway that their identifiers have in BiGG, VMH, KEGG or MetaCyc, so a group may be only a fragment of its pathway.
The model names genes by KEGG entries, such as gsk:KN400_2489. These are probably homologs, not this organism's own genes.

reaction | equation | compartment | EC | gene rule | PMID
rxn38702_c: Indole Acetamide Hydrolase | Indole-3-acetamide + H2O => NH3 + Indoleacetate | cytosol | 3.5.1.4 | gsk:KN400_2489 or cad:Curi_c17470 or lagg:B0E33_10030 | -
rxn31901_c: Indole-3-acetaldehyde:NAD+ oxidoreductase | Indoleacetaldehyde + H2O + NAD <=> Indoleacetate + NADH + 2 H+ | cytosol | 1.2.1.3 | lbj:LBJ_0465 or sld:T261_0279 | -
rxn31773_c: Tryptamine:Oxygen Oxidoreductase(Deaminating) | H2O + O2 + Tryptamine => NH3 + H2O2 + Indoleacetaldehyde | cytosol | 1.4.3.22, 1.4.3.4, 1.4.3.6 | pgs:CPT03_09920 or cthe:Chro_2389 | -
rxn21114_c: Serotonin Oxidase | Serotonin + H2O + O2 => NH3 + H2O2 + 5-Hydroxyindoleacetaldehyde | cytosol | 1.4.3.4 | pgs:CPT03_09920 or cthe:Chro_2389 | -
rxn33432_c: 5-Hydroxyindoleacetaldehyde:NAD+ oxidoreductase | 5-Hydroxyindoleacetaldehyde + H2O + NAD <=> 5-Hydroxyindoleacetate + NADH + 2 H+ | cytosol | 1.2.1.3 | lbj:LBJ_0465 or sld:T261_0279 | -
rxn03358_c: 3-Hydroxykynurenamine:Oxygen Oxidoreductase(Deaminating)(Flavin-Containing) | 3-Hydroxykynurenamine + O2 => Quinoline-4,8-diol + NH3 + H2O2 | cytosol | 1.4.3.4 | pgs:CPT03_09920 or cthe:Chro_2389 | -
rxn03359_c: 5-Hydroxykynurenamine:Oxygen Oxidoreductase(Deaminating)(Flavin-Containing) | 5-Hydroxykynurenamine + O2 => Quinoline-4,6-diol + NH3 + H2O2 | cytosol | 1.4.3.4 | pgs:CPT03_09920 or cthe:Chro_2389 | -
rxn11962_c: Hydorogen-peroxide:hydrogen-peroxide oxidoreductase | 2 3-Hydroxyanthranilate + 4 O2 => 2 O2- + Cinnavalininate + 2 H2O2 + 2 H+ | cytosol | 1.11.1.21, 1.11.1.6 | lbj:LBJ_1598 | -
rxn33618_c: 2-Oxoadipate Dehydrogenase Complex | 2-Oxoadipate + NAD + CoA <=> NADH + CO2 + Glutaryl-CoA | cytosol | 1.2.4.2, 1.8.1.4, 2.3.1.61 | lbj:LBJ_2123 | -

Genes: lbj:LBJ_0465, sld:T261_0279, gsk:KN400_2489, cad:Curi_c17470, lagg:B0E33_10030, pgs:CPT03_09920, cthe:Chro_2389, lbj:LBJ_1598, lbj:LBJ_2123